One subsystem of SRR9222021.asm1 (Gibbons-Lab/2021_microbiome_course_data), a genome-scale metabolic model of an organism or community that the file does not name: 64 reactions and 46 genes.
The model file names no subsystems; reactions are grouped by the subsystem or pathway that their identifiers have in BiGG, VMH, KEGG or MetaCyc, so a group may be only a fragment of its pathway.

1. Calcium / sodium antiporter (1:1)
   Calcium [cytosol] + Sodium [periplasm] ⇌ Calcium [periplasm] + Sodium [cytosol]
   Genes: k141_128_97

2. Copper (Cu+2) ABC transporter (periplasm), EC 3.6.3.4
   ATP [cytosol] + Copper [cytosol] + H2O [cytosol] → ADP [cytosol] + Copper [periplasm] + H+ [cytosol] + Phosphate [cytosol]
   Genes: k141_19_35 or k141_35_41

3. 23dhbsz3  Fe III import
   2-3-dihydroxybenzoylserine trimer-Fe-III [extracellular space] + H+ [periplasm] → 2-3-dihydroxybenzoylserine trimer-Fe-III [periplasm] + H+ [cytosol]
   Genes: k141_86_19 or k141_91_4

4. 23dhbsz3 Fe III transport via ABC system periplasm
   ATP [cytosol] + 2-3-dihydroxybenzoylserine trimer-Fe-III [periplasm] + H2O [cytosol] → ADP [cytosol] + 2-3-dihydroxybenzoylserine trimer-Fe-III [cytosol] + H+ [cytosol] + Phosphate [cytosol]
   Genes: k141_91_39 and k141_99_8 and k141_99_9

5. Fe(III)-(2,3-dihydroxybenzoylserine)3 reductase via NADPH
   2 2-3-dihydroxybenzoylserine trimer-Fe-III + NADPH → 2 2-3-dihydroxybenzoylserine trimer + 2 Fe2+ + 3 H+ + NADP+  (cytosol)

6. 23DHBS polymer hydrolase
   2-3-dihydroxybenzoylserine trimer + H2O → 2-3-dihydroxybenzoylserine dimer + 2,3-dihydroxybenzoylserine + H+  (cytosol)

7. 23DHBS polymer hydrolase
   2-3-dihydroxybenzoylserine dimer + H2O → 2 2,3-dihydroxybenzoylserine + H+  (cytosol)

8. Iron (Fe+2) transport out via proton antiport (periplasm)
   Fe2+ [cytosol] + H+ [periplasm] → Fe2+ [periplasm] + H+ [cytosol]
   Genes: k141_65_4

9. Iron (II) transport via ABC system (periplasm)
   ATP [cytosol] + Fe2+ [periplasm] + H2O [cytosol] → ADP [cytosol] + Fe2+ [cytosol] + H+ [cytosol] + Phosphate [cytosol]
   Genes: k141_19_41 or k141_79_12

10. Ferroxidase, EC 1.16.3.1
   4 Fe2+ + 4 H+ + O2 → 4 Iron (Fe3+) + 2 H2O  (cytosol)
   Genes: k141_49_112

11. Iron (II) transport in via proton symport (periplasm)
   Fe2+ [periplasm] + H+ [periplasm] → Fe2+ [cytosol] + H+ [cytosol]
   Genes: k141_6_6

12. Ferroxidase, EC 1.16.3.1
   4 Fe2+ + 4 H+ + O2 → 4 Iron (Fe3+) + 2 H2O  (periplasm)

13. Iron (III) transport via ABC system (periplasm to cytoplasm), EC 3.6.3.30
   ATP [cytosol] + Iron (Fe3+) [periplasm] + H2O [cytosol] → ADP [cytosol] + Iron (Fe3+) [cytosol] + H+ [cytosol] + Phosphate [cytosol]
   Genes: k141_65_43 or (k141_18_22 and k141_65_43)

14. Iron transport from ferric-dicitrate via ABC system (periplasm)
   ATP [cytosol] + Fe(III)dicitrate [periplasm] + H2O [cytosol] → ADP [cytosol] + 2 Citrate [cytosol] + Iron (Fe3+) [cytosol] + H+ [cytosol] + Phosphate [cytosol]
   Genes: k141_91_40 or k141_99_9 or (k141_91_39 and k141_99_9)

15. Fe-enterobactin transport via ABC system (periplasm), EC 3.6.3.34
   ATP [cytosol] + Fe-enterobactin [periplasm] + H2O [cytosol] → ADP [cytosol] + Fe-enterobactin [cytosol] + H+ [cytosol] + Phosphate [cytosol]
   Genes: (k141_99_8 and k141_99_9) or (k141_91_39 and k141_99_8 and k141_99_9)

16. Fe-enterobactin reduction (Fe(III)-unloading)
   FADH2 + 2 Fe-enterobactin → 2 Enterochelin + FAD + 2 Fe2+ + 2 H+  (cytosol)

17. Enterochelin transport (secretion periplasm)
   Enterochelin [periplasm] + H+ [periplasm] → Enterochelin [extracellular space] + H+ [cytosol]

18. Mercury (Hg+2) ABC transporter (periplasm)
   ATP [cytosol] + H2O [cytosol] + Mercury charged 2 [cytosol] → ADP [cytosol] + H+ [cytosol] + Mercury charged 2 [periplasm] + Phosphate [cytosol]
   Genes: k141_19_35

19. Mercury (Hg+2) transport out via proton antiport (periplasm)
   H+ [periplasm] + Mercury charged 2 [cytosol] → H+ [cytosol] + Mercury charged 2 [periplasm]
   Genes: k141_65_4

20. Magnesium (+2) transport in via diffusion
   Magnesium [periplasm] → Magnesium [cytosol]
   Genes: k141_31_118

21. Magnesium (Mg+2) ABC transporter (ubtake, periplasm), EC 3.6.3.2
   ATP [cytosol] + H2O [cytosol] + Magnesium [periplasm] → ADP [cytosol] + H+ [cytosol] + Magnesium [cytosol] + Phosphate [cytosol]
   Genes: k141_18_82 or k141_31_118

22. Nitrious oxide transport (diffusion)
   Nitrous oxide [periplasm] ⇌ Nitrous oxide [cytosol]
   Genes: none (spontaneous)

23. Sodium proton antiporter (H:NA is 2) (periplasm)
   2 H+ [periplasm] + Sodium [cytosol] → 2 H+ [cytosol] + Sodium [periplasm]
   Genes: k141_94_13

24. Sodium transport out via proton antiport (cytoplasm to periplasm)
   H+ [periplasm] + Sodium [cytosol] → H+ [cytosol] + Sodium [periplasm]
   Genes: k141_123_50 or k141_128_8 or k141_49_120 or k141_99_33

25. Ammonia reversible transport (periplasm)
   Ammonium [periplasm] ⇌ Ammonium [cytosol]
   Genes: none (spontaneous)

26. O2 transport via diffusion (periplasm)
   O2 [periplasm] ⇌ O2 [cytosol]
   Genes: none (spontaneous)

27. Phosphate export via facillated diffusion (periplasm)
   Phosphate [cytosol] → Phosphate [periplasm]
   Genes: k141_51_10

28. Phosphate transport via ABC system (uptake, periplasm), EC 3.6.3.27
   ATP [cytosol] + H2O [cytosol] + Phosphate [periplasm] → ADP [cytosol] + H+ [cytosol] + 2 Phosphate [cytosol]
   Genes: k141_24_16 and k141_24_17 and k141_24_18

29. Salmochelin s2 Fe III import
   H+ [periplasm] + Salmochelin-S2-Fe-III [extracellular space] → H+ [cytosol] + Salmochelin-S2-Fe-III [periplasm]
   Genes: k141_131_36

30. Salmochelin s2 Fe III transport via ABC system periplasm
   ATP [cytosol] + H2O [cytosol] + Salmochelin-S2-Fe-III [periplasm] → ADP [cytosol] + H+ [cytosol] + Phosphate [cytosol] + Salmochelin-S2-Fe-III [cytosol]
   Genes: (k141_99_8 and k141_99_9) or (k141_91_39 and k141_99_8 and k141_99_9)

31. Salmochelin s2 Fe III reduction and offloading
   FADH2 + 2 Salmochelin-S2-Fe-III → FAD + 2 Fe2+ + 4 H+ + 2 Salmochelin-S2  (cytosol)

32. Salmochelin s2 hydrolase
   H2O + Salmochelin-S2 → Salmochelin-S1 + Salmochelin-SX  (cytosol)

33. Salmochelin s1 hydrolase
   H2O + Salmochelin-S1 → 2,3-dihydroxybenzoylserine + Salmochelin-SX + H+  (cytosol)

34. Salmochelin S4 Fe III transport via ABC system periplasm
   ATP [cytosol] + H2O [cytosol] + Salmochelin-S4-Fe-III [periplasm] → ADP [cytosol] + H+ [cytosol] + Phosphate [cytosol] + Salmochelin-S4-Fe-III [cytosol]
   Genes: (k141_99_8 and k141_99_9) or (k141_91_39 and k141_99_8 and k141_99_9)

35. Salmochelin S4 Fe III reduction Fe III unloading
   FADH2 + 2 Salmochelin-S4-Fe-III → FAD + 2 Fe2+ + 4 H+ + 2 Salmochelin-S4  (cytosol)

36. Salmochelin S4 transport secretion periplasm
   H+ [periplasm] + Salmochelin-S4 [periplasm] → H+ [cytosol] + Salmochelin-S4 [extracellular space]

37. Selenite transport via diffusion, cytosol
   Selenite [extracellular space] ⇌ Selenite [cytosol]

38. Selenatenate transport via ABC system (periplasm)
   ATP [cytosol] + H2O [cytosol] + Selenate [periplasm] → ADP [cytosol] + H+ [cytosol] + Phosphate [cytosol] + Selenate [cytosol]
   Genes: k141_18_22 or k141_39_75

39. SELt
   Selenate [extracellular space] ⇌ Selenate [cytosol]

40. Selenate transport via proton symport (periplasm)
   2 H+ [periplasm] + Selenate [periplasm] → 2 H+ [cytosol] + Selenate [cytosol]
   Genes: k141_39_75

41. Selenite ABC transporter (periplasm)
   ATP [cytosol] + H2O [cytosol] + Selenite [periplasm] → ADP [cytosol] + H+ [cytosol] + Phosphate [cytosol] + Selenite [cytosol]
   Genes: k141_39_75

42. Selenite transport via proton symport (periplasm)
   H+ [periplasm] + Selenite [periplasm] → H+ [cytosol] + Selenite [cytosol]
   Genes: k141_39_75

43. Sulfate transport in via proton symport (periplasm to cytoplasm)
   H+ [periplasm] + Sulfate [periplasm] → H+ [cytosol] + Sulfate [cytosol]
   Genes: k141_107_16

44. Sulfate transport via ABC system (periplasm), EC 3.6.3.25
   ATP [cytosol] + H2O [cytosol] + Sulfate [periplasm] → ADP [cytosol] + H+ [cytosol] + Phosphate [cytosol] + Sulfate [cytosol]
   Genes: k141_39_75 or (k141_24_18 and k141_25_137)

45. Thiosulfate transport via ABC system (periplasm), EC 3.6.3.25
   ATP [cytosol] + H2O [cytosol] + Thiosulfate [periplasm] → ADP [cytosol] + H+ [cytosol] + Phosphate [cytosol] + Thiosulfate [cytosol]
   Genes: k141_39_75

46. Cadmium (Cd+2) ABC transporter (periplasm), EC 3.6.3.3, 3.6.3.46
   ATP [cytosol] + Cadmium [cytosol] + H2O [cytosol] → ADP [cytosol] + Cadmium [periplasm] + H+ [cytosol] + Phosphate [cytosol]
   Genes: k141_19_35

47. Cadmium (+2) transport in via permease (no H+)
   Cadmium [periplasm] → Cadmium [cytosol]

48. Cadmium (Cd+2) transport out via proton antiport (periplasm)
   Cadmium [cytosol] + H+ [periplasm] → Cadmium [periplasm] + H+ [cytosol]
   Genes: k141_65_4

49. Chloride transport out via proton antiport (2:1) (periplasm)
   2 Chloride [cytosol] + H+ [periplasm] → 2 Chloride [periplasm] + H+ [cytosol]
   Genes: k141_111_2 or k141_68_8

50. Chloride ion transport in via diffusion (periplasm)
   Chloride [periplasm] → Chloride [cytosol]
   Genes: k141_68_8

51. Cobalt (Co+2) ABC transporter (periplasm)
   ATP [cytosol] + Co2+ [cytosol] + H2O [cytosol] → ADP [cytosol] + Co2+ [periplasm] + H+ [cytosol] + Phosphate [cytosol]
   Genes: k141_19_35 or (k141_131_66 and k141_68_54)

52. Cobalt II transport via ABC system periplasm I
   ATP [cytosol] + Co2+ [periplasm] + H2O [cytosol] → ADP [cytosol] + Co2+ [cytosol] + H+ [cytosol] + Phosphate [cytosol]
   Genes: k141_68_54 or (k141_131_66 and k141_68_54)

53. Cobalt (Co+2) transport out via proton antiport (periplasm)
   Co2+ [cytosol] + H+ [periplasm] → Co2+ [periplasm] + H+ [cytosol]
   Genes: k141_65_4

54. Potassium ABC transporter (periplasm), EC 3.6.3.10, 3.6.3.12
   ATP [cytosol] + H2O [cytosol] + Potassium [periplasm] → ADP [cytosol] + H+ [cytosol] + Potassium [cytosol] + Phosphate [cytosol]
   Genes: (k141_65_122 and k141_65_123) or (k141_65_121 and k141_65_122 and k141_65_123) or (k141_65_119 and k141_65_121 and k141_65_122 and k141_65_123)

55. Potassium transport out via proton antiport (periplasm)
   H+ [periplasm] + Potassium [cytosol] → H+ [cytosol] + Potassium [periplasm]
   Genes: k141_123_50 or k141_19_61 or k141_49_120 or k141_75_121

56. Potassium transport in via proton symport (periplasm)
   H+ [periplasm] + Potassium [periplasm] → H+ [cytosol] + Potassium [cytosol]
   Genes: k141_2_13 or k141_75_40

57. Manganese (Mn+2) transport out via proton antiport (periplasm)
   H+ [periplasm] + Manganese [cytosol] → H+ [cytosol] + Manganese [periplasm]
   Genes: k141_65_4

58. Manganese Mn2 transport via ABC system periplasm, EC 3.6.3.35
   ATP [cytosol] + H2O [cytosol] + Manganese [periplasm] → ADP [cytosol] + H+ [cytosol] + Manganese [cytosol] + Phosphate [cytosol]
   Genes: k141_19_41 or k141_39_92 or (k141_19_41 and k141_39_92) or (k141_19_41 and k141_91_40)

59. Nickle (Ni+2) ABC transporter (periplasm), EC 3.6.3.24
   ATP [cytosol] + H2O [cytosol] + Nickel [cytosol] → ADP [cytosol] + H+ [cytosol] + Nickel [periplasm] + Phosphate [cytosol]
   Genes: k141_19_35

60. Nickel transport via ABC system (uptake, periplasm), EC 3.6.3.24
   ATP [cytosol] + H2O [cytosol] + Nickel [periplasm] → ADP [cytosol] + H+ [cytosol] + Nickel [cytosol] + Phosphate [cytosol]
   Genes: k141_91_48 or (k141_131_66 and k141_68_54)

61. Nickle (Ni+2) transport out via proton antiport (periplasm)
   H+ [periplasm] + Nickel [cytosol] → H+ [cytosol] + Nickel [periplasm]
   Genes: k141_65_4

62. Zinc (Zn+2) ABC transporter, efflux (periplasm), EC 3.6.3.5
   ATP [cytosol] + H2O [cytosol] + Zinc [cytosol] → ADP [cytosol] + H+ [cytosol] + Phosphate [cytosol] + Zinc [periplasm]
   Genes: k141_19_35

63. Zinc (Zn+2) transport via ABC system (periplasm), EC 3.6.3.5
   ATP [cytosol] + H2O [cytosol] + Zinc [periplasm] → ADP [cytosol] + H+ [cytosol] + Phosphate [cytosol] + Zinc [cytosol]
   Genes: k141_39_92 or (k141_19_41 and k141_39_92) or (k141_19_41 and k141_39_92 and k141_39_93)

64. Zinc (Zn+2) transport out via proton antiport (periplasm)
   H+ [periplasm] + Zinc [cytosol] → H+ [cytosol] + Zinc [periplasm]
   Genes: k141_65_4

Subsystem: Inorganic Ion Transport and Metabolism